Transport, Inner Membrane in Vibrio nigripulchritudo
Subsystem of KBase model GCF_000801275.2, a genome-scale metabolic model of Vibrio nigripulchritudo. It holds 43 reactions and 123 genes.
The model file names no subsystems; reactions are grouped by the subsystem or pathway that their identifiers have in BiGG, VMH, KEGG or MetaCyc, so a group may be only a fragment of its pathway.

reaction | equation | compartment | EC | gene rule | PMID
rxn05167_c0: D-xylose transport via ABC system | H2O [cytosol] + ATP [cytosol] + Xylose [extracellular space] -> ADP [cytosol] + Phosphate [cytosol] + H+ [cytosol] + Xylose [cytosol] | several | - | VIBNI_RS23195 and VIBNI_RS22010 and VIBNI_RS09780 and VIBNI_RS22015 and VIBNI_RS07180 | -
rxn10147_c0: Cob(1)alamin transport via ABC system | H2O [cytosol] + ATP [cytosol] + Cbl [extracellular space] -> ADP [cytosol] + Phosphate [cytosol] + H+ [cytosol] + Cbl [cytosol] | several | 3.6.3.33 | VIBNI_RS07245 and VIBNI_RS04810 and VIBNI_RS15960 and VIBNI_RS07240 and VIBNI_RS01315 | -
rxn05569_c0: D-glucosamine transport via PEP:Pyr PTS | Phosphoenolpyruvate [cytosol] + GLUM [extracellular space] <-> Pyruvate [cytosol] + D-Glucosamine phosphate [cytosol] | several | - | VIBNI_RS12405 | -
rxn05560_c0: D-fructose transport via PEP:Pyr PTS | Phosphoenolpyruvate [cytosol] + D-Fructose [extracellular space] <-> Pyruvate [cytosol] + D-fructose-1-phosphate [cytosol] | several | - | VIBNI_RS22480 and VIBNI_RS22470 and VIBNI_RS12405 | -
rxn05617_c0: mannitol transport via PEP:Pyr PTS | Phosphoenolpyruvate [cytosol] + D-Mannitol [extracellular space] <-> Pyruvate [cytosol] + D-mannitol-1-phosphate [cytosol] | several | - | VIBNI_RS12405 | -
rxn05607_c0: maltose transport via PEP:Pyr PTS | Phosphoenolpyruvate [cytosol] + Maltose [extracellular space] <-> Pyruvate [cytosol] + maltose-6-phosphate [cytosol] | several | - | VIBNI_RS12405 | -
rxn05655_c0: sucrose transport via PEP:Pyr PTS | Phosphoenolpyruvate [cytosol] + Sucrose [extracellular space] <-> Pyruvate [cytosol] + 6-Phosphosucrose [cytosol] | several | - | VIBNI_RS12405 | -
rxn05567_c0: Galactitol transport via PEP:Pyr PTS | Phosphoenolpyruvate [cytosol] + Dulcose [extracellular space] <-> Pyruvate [cytosol] + Galactitol 1-phosphate [cytosol] | several | - | VIBNI_RS12405 | -
rxn05485_c0: N-Acetyl-D-glucosamine transport via PEP:Pyr PTS | Phosphoenolpyruvate [cytosol] + N-Acetyl-D-glucosamine [extracellular space] <-> Pyruvate [cytosol] + N-Acetyl-D-glucosamine 6-phosphate [cytosol] | several | - | VIBNI_RS06415 and VIBNI_RS01330 and VIBNI_RS12405 and VIBNI_RS12190 and VIBNI_RS06970 | -
rxn05501_c0: arbutin transport via PEP:Pyr PTS | Phosphoenolpyruvate [cytosol] + Ursin [extracellular space] <-> Pyruvate [cytosol] + Arbutin-6P [cytosol] | several | - | VIBNI_RS12405 | -
rxn10184_c0: D-sorbitol transport via PEP:Pyr PTS | Phosphoenolpyruvate [cytosol] + Sorbitol [extracellular space] <-> Pyruvate [cytosol] + Sorbitol 6-phosphate [cytosol] | several | - | VIBNI_RS12405 | -
rxn05610_c0: D-mannose transport via PEP:Pyr PTS | Phosphoenolpyruvate [cytosol] + D-Mannose [extracellular space] <-> Pyruvate [cytosol] + D-mannose-6-phosphate [cytosol] | several | - | VIBNI_RS11255 or VIBNI_RS12405 | -
rxn05226_c0: D-glucose transport via PEP:Pyr PTS | D-Glucose [extracellular space] + Phosphoenolpyruvate [cytosol] <-> Pyruvate [cytosol] + D-glucose-6-phosphate [cytosol] | several | - | (VIBNI_RS11120 and VIBNI_RS12410) or (VIBNI_RS11120 and VIBNI_RS12410 and VIBNI_RS12405) | -
rxn02005_c0: trehalose transport via PEP:Pyr PTS | Phosphoenolpyruvate [cytosol] + TRHL [extracellular space] <-> Pyruvate [cytosol] + Trehalose 6-phosphate [cytosol] | several | - | VIBNI_RS12960 and VIBNI_RS12405 | -
rxn05158_c0: ATP phosphohydrolase (glycerol-3-phosphate-importing) | H2O [cytosol] + ATP [cytosol] + Glycerol-3-phosphate [extracellular space] -> ADP [cytosol] + Phosphate [cytosol] + H+ [cytosol] + Glycerol-3-phosphate [cytosol] | several | 3.6.3.20, 7.6.2.j | (VIBNI_RS23360 and VIBNI_RS12820 and VIBNI_RS09050 and VIBNI_RS19715 and VIBNI_RS26540 and VIBNI_RS26585 and VIBNI_RS26900) or (VIBNI_RS23355 and VIBNI_RS12790) or (VIBNI_RS26550 and VIBNI_RS23615) or (VIBNI_RS26545 and VIBNI_RS09040 and VIBNI_RS26560) | -
rxn05298_c0: Na+/glutamate symport | L-Glutamate [extracellular space] + Na+ [extracellular space] <-> L-Glutamate [cytosol] + Na+ [cytosol] | several | - | (VIBNI_RS12940 and VIBNI_RS21915 and VIBNI_RS06080 and VIBNI_RS19230) or VIBNI_RS27190 | -
rxn10157_c0: Succintate transport via proton symport (3 H) | Succinate [extracellular space] + 3 H+ [extracellular space] <-> Succinate [cytosol] + 3 H+ [cytosol] | several | - | VIBNI_RS15570 | -
rxn05161_c0: nonpolar-amino-acid-transporting ATPase | H2O [cytosol] + ATP [cytosol] + L-Leucine [extracellular space] -> ADP [cytosol] + Phosphate [cytosol] + H+ [cytosol] + L-Leucine [cytosol] | several | 3.6.3.22 | VIBNI_RS05860 or VIBNI_RS05850 or VIBNI_RS05840 or VIBNI_RS05845 | -
rxn05219_c0: nonpolar-amino-acid-transporting ATPase | H2O [cytosol] + ATP [cytosol] + L-Methionine [extracellular space] -> ADP [cytosol] + Phosphate [cytosol] + L-Methionine [cytosol] + H+ [cytosol] | several | 3.6.3.22 | VIBNI_RS12985 and VIBNI_RS12990 | -
rxn05164_c0: ATP phosphohydrolase (polar-amino-acid-importing) | H2O [cytosol] + ATP [cytosol] + L-Histidine [extracellular space] -> ADP [cytosol] + Phosphate [cytosol] + H+ [cytosol] + L-Histidine [cytosol] | several | 3.6.3.21 | VIBNI_RS05310 | -
rxn05172_c0: ATP phosphohydrolase (taurine-importing) | H2O [cytosol] + ATP [cytosol] + Taurine [extracellular space] -> ADP [cytosol] + Phosphate [cytosol] + H+ [cytosol] + Taurine [cytosol] | several | 3.6.3.36, 3.A.1.17.- | VIBNI_RS22965 | -
rxn05175_c0: spermidine transport via ABC system | H2O [cytosol] + ATP [cytosol] + Spermidine [extracellular space] -> ADP [cytosol] + Phosphate [cytosol] + H+ [cytosol] + Spermidine [cytosol] | several | 3.6.3.31 | VIBNI_RS08225 and VIBNI_RS21110 and VIBNI_RS08220 and VIBNI_RS08230 and VIBNI_RS21350 and VIBNI_RS08215 and VIBNI_RS08235 | -
rxn05183_c0: D-methionine transport via ABC system | H2O [cytosol] + ATP [cytosol] + D-Methionine [extracellular space] -> ADP [cytosol] + Phosphate [cytosol] + H+ [cytosol] + D-Methionine [cytosol] | several | 7.4.2.j | VIBNI_RS12985 and VIBNI_RS12990 | -
rxn10155_c0: L-asparate transport via proton symport (3 H) | L-Aspartate [extracellular space] + 3 H+ [extracellular space] <-> L-Aspartate [cytosol] + 3 H+ [cytosol] | several | - | VIBNI_RS15570 | -
rxn05151_c0: ATP phosphohydrolase (polar-amino-acid-importing) | H2O [cytosol] + ATP [cytosol] + L-Lysine [extracellular space] -> ADP [cytosol] + Phosphate [cytosol] + L-Lysine [cytosol] + H+ [cytosol] | several | 3.6.3.21 | VIBNI_RS05300 | -
rxn05163_c0: putrescine transport via ABC system | H2O [cytosol] + ATP [cytosol] + Putrescine [extracellular space] -> ADP [cytosol] + Phosphate [cytosol] + H+ [cytosol] + Putrescine [cytosol] | several | 3.6.3.31 | VIBNI_RS08225 and VIBNI_RS21110 and VIBNI_RS08220 and VIBNI_RS08215 and VIBNI_RS21350 and VIBNI_RS08230 and VIBNI_RS08235 | -
rxn10133_c0: 3-phenylpropionate transport via proton symport, reversible | H+ [extracellular space] + Phenylpropanoate [extracellular space] <-> H+ [cytosol] + Phenylpropanoate [cytosol] | several | - | VIBNI_RS15645 | -
rxn05173_c0: L-arabinose transport via ABC system | H2O [cytosol] + ATP [cytosol] + L-Arabinose [extracellular space] -> ADP [cytosol] + Phosphate [cytosol] + H+ [cytosol] + L-Arabinose [cytosol] | several | - | (VIBNI_RS23350 and VIBNI_RS01505) or VIBNI_RS05700 | -
rxn05608_c0: ATP phosphohydrolase (disaccharide-importing) | H2O [cytosol] + ATP [cytosol] + Amylotriose [extracellular space] -> ADP [cytosol] + Phosphate [cytosol] + H+ [cytosol] + Amylotriose [cytosol] | several | 3.6.3.18 | VIBNI_RS05975 and VIBNI_RS26635 and VIBNI_RS21105 and VIBNI_RS21130 and VIBNI_RS19700 and VIBNI_RS05965 and VIBNI_RS25115 and VIBNI_RS25120 and VIBNI_RS26140 and VIBNI_RS05970 and VIBNI_RS25045 and VIBNI_RS20580 and VIBNI_RS05960 and VIBNI_RS26145 and VIBNI_RS25125 and VIBNI_RS20575 and VIBNI_RS26155 and VIBNI_RS12800 and VIBNI_RS21100 and VIBNI_RS26150 and VIBNI_RS05935 and VIBNI_RS23630 | -
rxn05152_c0: ATP phosphohydrolase (polar-amino-acid-importing) | H2O [cytosol] + ATP [cytosol] + L-Aspartate [extracellular space] -> ADP [cytosol] + Phosphate [cytosol] + L-Aspartate [cytosol] + H+ [cytosol] | several | 3.6.3.21 | VIBNI_RS08590 and VIBNI_RS08585 and VIBNI_RS08580 | -
rxn05170_c0: Maltose-ABC transport | H2O [cytosol] + ATP [cytosol] + Maltose [extracellular space] -> ADP [cytosol] + Phosphate [cytosol] + H+ [cytosol] + Maltose [cytosol] | several | 3.6.3.18, 3.6.3.19, 3.A.1.1.- | (VIBNI_RS05975 and VIBNI_RS20575 and VIBNI_RS26155 and VIBNI_RS25045 and VIBNI_RS23630) or (VIBNI_RS23350 and VIBNI_RS01505) or VIBNI_RS05700 or (VIBNI_RS25115 and VIBNI_RS25125 and VIBNI_RS25120 and VIBNI_RS26140 and VIBNI_RS05960 and VIBNI_RS26635 and VIBNI_RS21100 and VIBNI_RS12800 and VIBNI_RS05970 and VIBNI_RS26150 and VIBNI_RS21105 and VIBNI_RS21130 and VIBNI_RS19700 and VIBNI_RS05935 and VIBNI_RS26145 and VIBNI_RS20580 and VIBNI_RS05965) | -
rxn05146_c0: ATP phosphohydrolase (polar-amino-acid-importing) | H2O [cytosol] + ATP [cytosol] + L-Glutamate [extracellular space] -> ADP [cytosol] + Phosphate [cytosol] + L-Glutamate [cytosol] + H+ [cytosol] | several | 3.6.3.21 | VIBNI_RS08590 and VIBNI_RS08585 and VIBNI_RS08580 | -
rxn05181_c0: Glycine betaine transport via ABC system | H2O [cytosol] + ATP [cytosol] + BET [extracellular space] -> ADP [cytosol] + Phosphate [cytosol] + H+ [cytosol] + BET [cytosol] | several | 3.A.1.12.- | VIBNI_RS21635 | -
rxn05559_c0: formate transport in via proton symport | Formate [extracellular space] + H+ [extracellular space] <-> Formate [cytosol] + H+ [cytosol] | several | - | VIBNI_RS24155 and VIBNI_RS06305 | -
rxn05165_c0: nonpolar-amino-acid-transporting ATPase | H2O [cytosol] + ATP [cytosol] + L-Proline [extracellular space] -> ADP [cytosol] + Phosphate [cytosol] + H+ [cytosol] + L-Proline [cytosol] | several | 3.6.3.22 | VIBNI_RS21635 | -
rxn05160_c0: monosaccharide-transporting ATPase | H2O [cytosol] + ATP [cytosol] + D-Ribose [extracellular space] -> ADP [cytosol] + Phosphate [cytosol] + H+ [cytosol] + D-Ribose [cytosol] | several | 3.6.3.17 | VIBNI_RS20720 and VIBNI_RS22145 and VIBNI_RS01245 and VIBNI_RS07370 and VIBNI_RS26920 and VIBNI_RS07375 and VIBNI_RS01250 and VIBNI_RS28270 and VIBNI_RS03820 and VIBNI_RS26915 and VIBNI_RS20065 and VIBNI_RS02295 and VIBNI_RS22150 and VIBNI_RS09785 and VIBNI_RS03275 and VIBNI_RS08395 and VIBNI_RS07175 and VIBNI_RS22020 and VIBNI_RS19260 and VIBNI_RS20775 and VIBNI_RS02290 and VIBNI_RS03280 and VIBNI_RS02365 and VIBNI_RS28420 and VIBNI_RS03270 and VIBNI_RS28265 and VIBNI_RS20715 and VIBNI_RS01255 and VIBNI_RS12230 | -
rxn10174_c0: maltohexaose transport via ABC system | H2O [cytosol] + ATP [cytosol] + Maltohexaose [extracellular space] -> ADP [cytosol] + Phosphate [cytosol] + H+ [cytosol] + Maltohexaose [cytosol] | several | - | (VIBNI_RS26145 and VIBNI_RS25120 and VIBNI_RS21105 and VIBNI_RS05965) or (VIBNI_RS25115 and VIBNI_RS26140 and VIBNI_RS26635 and VIBNI_RS21100 and VIBNI_RS12800 and VIBNI_RS05970 and VIBNI_RS19700 and VIBNI_RS20580) or (VIBNI_RS05975 and VIBNI_RS20575 and VIBNI_RS26155 and VIBNI_RS25045 and VIBNI_RS23630) or (VIBNI_RS25125 and VIBNI_RS05960 and VIBNI_RS26150 and VIBNI_RS21130 and VIBNI_RS05935) | -
rxn05179_c0: nonpolar-amino-acid-transporting ATPase | H2O [cytosol] + ATP [cytosol] + L-Isoleucine [extracellular space] -> ADP [cytosol] + Phosphate [cytosol] + H+ [cytosol] + L-Isoleucine [cytosol] | several | 3.6.3.22 | VIBNI_RS05860 or VIBNI_RS05850 or VIBNI_RS05840 or VIBNI_RS05845 | -
rxn05168_c0: nonpolar-amino-acid-transporting ATPase | H2O [cytosol] + ATP [cytosol] + L-Valine [extracellular space] -> ADP [cytosol] + Phosphate [cytosol] + H+ [cytosol] + L-Valine [cytosol] | several | 3.6.3.22 | VIBNI_RS05860 or VIBNI_RS05850 or VIBNI_RS05840 or VIBNI_RS05845 | -
rxn05177_c0: thiamine transport via ABC system | H2O [cytosol] + ATP [cytosol] + Thiamin [extracellular space] -> ADP [cytosol] + Phosphate [cytosol] + H+ [cytosol] + Thiamin [cytosol] | several | 7.6.2.p | VIBNI_RS14490 and VIBNI_RS14495 and VIBNI_RS14500 | -
rxn05147_c0: D-Glucose-ABC transport | H2O [cytosol] + ATP [cytosol] + D-Glucose [extracellular space] -> ADP [cytosol] + Phosphate [cytosol] + D-Glucose [cytosol] + H+ [cytosol] | several | 7.5.2.- | (VIBNI_RS01505 and VIBNI_RS23350) or VIBNI_RS05700 | -
rxn05156_c0: ornithine transport via ABC system | H2O [cytosol] + ATP [cytosol] + Ornithine [extracellular space] -> ADP [cytosol] + Phosphate [cytosol] + Ornithine [cytosol] + H+ [cytosol] | several | 3.6.3.21 | VIBNI_RS05300 | -
rxn10131_c0: arginine/ornithine antiporter | L-Arginine [extracellular space] + Ornithine [cytosol] <-> L-Arginine [cytosol] + Ornithine [extracellular space] | several | - | VIBNI_RS12375 and VIBNI_RS11020 | -